Cardiolipin Biosynthesis CL(18:4(6Z,9Z,12Z,15Z)/16:0/16:0/20:2(11Z,14Z)) (SMP0297161)

Organism: Mus musculus
Category: Metabolite Pathway / Metabolic

Description:
Cardiolipin (CL) is an important component of the inner mitochondrial membrane where it constitutes about 20% of the total lipid composition. It is essential for the optimal function of numerous enzymes that are involved in mitochondrial energy metabolism (Wikipedia). Cardiolipin biosynthesis occurs mainly in the mitochondria, but there also exists an alternative synthesis route for CDP-diacylglycerol that takes place in the endoplasmic reticulum. This second route may supplement this pathway. All membrane-localized enzymes are coloured dark green in the image. First, dihydroxyacetone phosphate (or glycerone phosphate) from glycolysis is used by the cytosolic enzyme glycerol-3-phosphate dehydrogenase [NAD(+)] to synthesize sn-glycerol 3-phosphate. Second, the mitochondrial outer membrane enzyme glycerol-3-phosphate acyltransferase esterifies an acyl-group to the sn-1 position of sn-glycerol 3-phosphate to form 1-acyl-sn-glycerol 3-phosphate (lysophosphatidic acid or LPA). Third, the enzyme 1-acyl-sn-glycerol-3-phosphate acyltransferase converts LPA into phosphatidic acid (PA or 1,2-diacyl-sn-glycerol 3-phosphate) by esterifying an acyl-group to the sn-2 position of the glycerol backbone. PA is then transferred to the inner mitochondrial membrane to continue cardiolipin synthesis. Fourth, magnesium-dependent phosphatidate cytidylyltransferase catalyzes the conversion of PA into CDP-diacylglycerol. Fifth, CDP-diacylglycerol--glycerol-3-phosphate 3-phosphatidyltransferase synthesizes phosphatidylglycerophosphate (PGP). Sixth, phosphatidylglycerophosphatase and protein-tyrosine phosphatase dephosphorylates PGP to form phosphatidylglycerol (PG). Last, cardiolipin synthase catalyzes the synthesis of cardiolipin by transferring a phosphatidyl group from a second CDP-diacylglycerol to PG. It requires a divalent metal cation cofactor.

Proteins:
Glycerol-3-phosphate dehydrogenase [NAD(+)], cytoplasmic (Gpd1, P13707); Glycerol-3-phosphate dehydrogenase [NAD(+)], cytoplasmic (Gpd1, Q5DTS5); 1-Acyl-sn-glycerol-3-phosphate acyltransferase epsilon (Agpat5, Q9D1E8); 1-acyl-sn-glycerol-3-phosphate acyltransferase epsilon (Agpat5, Q8CGN6); Phosphatidate cytidylyltransferase 2 (Cds2, Q99L43); Phosphatidate cytidylyltransferase 2 (Cds2, Q6NSU1); CDP-diacylglycerol--glycerol-3-phosphate 3-phosphatidyltransferase, mitochondrial (Pgs1, Q8BHF7); CDP-diacylglycerol--glycerol-3-phosphate 3-phosphatidyltransferase, mitochondrial (Pgs1, Q8R4R7); Phosphatidylglycerophosphatase and protein-tyrosine phosphatase 1 (Ptpmt1, Q66GT5); Phosphatidylglycerophosphatase and protein-tyrosine phosphatase 1 (Ptpmt1, Q9D622); Glycerol-3-phosphate acyltransferase; Cardiolipin synthase

Genes in the diagram:
Gpam, Crls1

Metabolites:
Coenzyme A; Cytidine monophosphate; Cytidine triphosphate; Dihydroxyacetone phosphate; Glycerol 3-phosphate; Hydrogen Ion; LysoPA(18:4(6Z,9Z,12Z,15Z)/0:0); NAD; NADH; PA(18:4(6Z,9Z,12Z,15Z)/16:0); PG(16:0/16:0); Phosphate; Pyrophosphate; Stearidonoyl-CoA; Water

Reactions among these elements:
1. Dihydroxyacetone phosphate + NADH => Glycerol 3-phosphate + NAD; enzyme: Glycerol-3-phosphate dehydrogenase [NAD(+)], cytoplasmic (Gpd1)
2. Stearidonoyl-CoA + Glycerol 3-phosphate => Coenzyme A + LysoPA(18:4(6Z,9Z,12Z,15Z)/0:0); enzyme: Glycerol-3-phosphate acyltransferase (Gpam)

References:
PMID 3027100, PMID 3755721, PMID 3015943, PMID 1721057, PMID 16682971, PMID 16141072